One subsystem of Generated by homology with MetaCyc database (JunGeng/Microbiota-D3), a genome-scale metabolic model of an organism or community that the file does not name: 6 reactions and 7 genes.

- L-glutamate <=> D-glutamate in the system. glutamate racemase (EC 5.1.1.3), encoded by WP_003532443.1.
- ATP + UDP-N-acetyl-alpha-D-muramoyl-L-alanine + D-glutamate => ADP + H+ + phosphate + UDP-N-acetyl-alpha-D-muramoyl-L-alanyl-D-glutamate in the system. UDP-N-acetylmuramoylalanine--D-glutamate ligase;UDP-N-acetylmuramoyl-L-alaninemdashD-glutamate ligase (EC 6.3.2.9), encoded by WP_044928542.1.
- ATP + meso-diaminopimelate + UDP-N-acetyl-alpha-D-muramoyl-L-alanyl-D-glutamate => ADP + H+ + phosphate + UDP-N-acetyl-alpha-D-muramoyl-L-alanyl-gamma-D-glutamyl-meso-2,6-diaminopimelate in the system. UDP-N-acetylmuramoyl-L-alanyl-D-glutamatemdash2,6-diaminopimelate ligase;UDP-N-acetylmuramoyl-L-alanyl-D-glutamate--2,6-diaminopimelate ligase (EC 6.3.2.13), encoded by WP_003531406.1.
- phosphoenolpyruvate + UDP-N-acetyl-alpha-D-glucosamine => phosphate + UDP-N-acetyl-alpha-D-glucosamine-enolpyruvate in the system. UDP-N-acetylglucosamine 1-carboxyvinyltransferase;UDP-N-acetylglucosamine enolpyruvyl transferase (EC 2.5.1.7), encoded by WP_044928856.1 or WP_143331440.1.
- NADPH + H+ + UDP-N-acetyl-alpha-D-glucosamine-enolpyruvate => NADP+ + UDP-N-acetyl-alpha-D-muramate in the system. UDP-N-acetylenolpyruvylglucosamine reductase;UDP-N-acetylenolpyruvoylglucosamine reductase (EC 1.3.1.98), encoded by WP_003527172.1.
- ATP + L-alanine + UDP-N-acetyl-alpha-D-muramate => ADP + UDP-N-acetyl-alpha-D-muramoyl-L-alanine + H+ + phosphate in the system. UDP-N-acetylmuramatemdashL-alanine ligase;UDP-N-acetylmuramate--L-alanine ligase;UDP-N-acetylmuramoyl--L-alanine ligase (EC 6.3.2.8), encoded by WP_003529819.1.

Subsystem: UDP-N-acetylmuramoyl-pentapeptide biosynthesis I (meso-diaminopimelate containing)